699037.5 (emmamglass/PATHGENN): Benzoate degradation
Organism: Clostridioides difficile M68
5 reactions and 11 genes.
The model file names no subsystems; reactions are grouped by the subsystem or pathway that their identifiers have in BiGG, VMH, KEGG or MetaCyc, so a group may be only a fragment of its pathway.
Identifiers like mhu:Mhun_2735 are KEGG genes, often of other species, which seem to stand in for this genome's matching genes.

1. 4-Carboxymuconolactone carboxy-lyase, EC 4.1.1.44
   4-Carboxymuconolactone + H+ -> CO2 + 3-oxoadipate-enol-lactone  (cytosol)
   Genes: mhu:Mhun_2735 or rsc:RCFBP_11121

2. 4-Carboxymethylbut-3-en-4-olide enol-lactonohydrolase, EC 3.1.1.24
   3-oxoadipate-enol-lactone + H2O <-> H+ + 3-Oxoadipate  (cytosol)
   Genes: plx:CW734_05815 or bcl:ABC1120 or hru:Halru_2066 or fsu:Fisuc_1824 or pre:PCA10_17250 or play:DNR44_016215

3. (S)-3-Hydroxybutanoyl-CoA:NADP+ oxidoreductase, EC 1.1.1.157
   NADPH + H+ + Acetoacetyl-CoA <-> NADP + (S)-3-Hydroxybutyryl-CoA  (cytosol)
   Genes: cdf:CD630_10580

4. 2,5-Dihydro-5-oxofuran-2-acetate lyase (decyclizing), EC 5.5.1.1
   cis,cis-Muconate + H+ <-> (+)-Muconolactone  (cytosol)
   Genes: psuu:Psuf_018500

5. 2-Hydroxymuconate-Semialdehyde Formylhydrolase, EC 3.7.1.9
   2-Hydroxymuconic semialdehyde + H2O -> Formate + H+ + Oxopent-4-enoate  (cytosol)
   Genes: pnp:IJ22_48610

Genes: plx:CW734_05815, bcl:ABC1120, hru:Halru_2066, fsu:Fisuc_1824, pre:PCA10_17250, play:DNR44_016215, mhu:Mhun_2735, rsc:RCFBP_11121, cdf:CD630_10580, psuu:Psuf_018500, pnp:IJ22_48610